One subsystem of bin72.mdl (vicru93/Community-scale-metabolic-modelling-in-AD), a genome-scale metabolic model of an organism or community that the file does not name: 10 reactions and 12 genes.
The model file names no subsystems; reactions are grouped by the subsystem or pathway that their identifiers have in BiGG, VMH, KEGG or MetaCyc, so a group may be only a fragment of its pathway.

1. 5-methyltetrahydrofolate:NADP+ oxidoreductase, EC 1.5.1.20
   NADP + 5-Methyltetrahydrofolate ⇌ NADPH + H+ + 5-10-Methylenetetrahydrofolate  (cytosol)
   Genes: bin72.fa_assembly.RAST.CDS.680 and bin72.fa_assembly.RAST.CDS.680_mRNA

2. 5,10-methylenetetrahydrofolate:NADP+ oxidoreductase, EC 1.5.1.5
   NADP + 5-10-Methylenetetrahydrofolate ⇌ NADPH + 5-10-Methenyltetrahydrofolate  (cytosol)
   Genes: bin72.fa_assembly.RAST.CDS.2786

3. 5,10-Methenyltetrahydrofolate 5-hydrolase(decyclizing), EC 3.5.4.9
   H2O + 5-10-Methenyltetrahydrofolate ⇌ H+ + 10-Formyltetrahydrofolate  (cytosol)
   Genes: bin72.fa_assembly.RAST.CDS.2786

4. 5-Formiminotetrahydrofolate ammonia-lyase (cyclizing), EC 4.3.1.4
   NH3 + 5-10-Methenyltetrahydrofolate → 2 H+ + 5-Formiminotetrahydrofolate  (cytosol)
   Genes: bin72.fa_assembly.RAST.CDS.989

5. S-Aminomethyldihydrolipoylprotein:(6S)-tetrahydrofolate aminomethyltransferase (ammonia-forming), EC 2.1.2.10
   H2O + 5-10-Methenyltetrahydrofolate ⇌ H+ + 5-Formyltetrahydrofolate  (cytosol)
   Genes: bin72.fa_assembly.RAST.CDS.2741_mRNA and bin72.fa_assembly.RAST.CDS.2741

6. 5-Formyltetrahydrofolate cyclo-ligase (ADP-forming), EC 6.3.3.2
   ATP + 5-Formyltetrahydrofolate → ADP + Phosphate + 5-10-Methenyltetrahydrofolate  (cytosol)
   Genes: bin72.fa_assembly.RAST.CDS.2497 and bin72.fa_assembly.RAST.CDS.2497_mRNA

7. 5-methyltetrahydrofolate:NAD+ oxidoreductase, EC 1.5.1.20
   NAD + 5-Methyltetrahydrofolate ⇌ NADH + H+ + 5-10-Methylenetetrahydrofolate  (cytosol)
   Genes: bin72.fa_assembly.RAST.CDS.680 and bin72.fa_assembly.RAST.CDS.680_mRNA

8. Formate:tetrahydrofolate ligase (ADP-forming), EC 6.3.4.3
   ATP + Formate + Tetrahydrofolate → ADP + Phosphate + 10-Formyltetrahydrofolate  (cytosol)
   Genes: bin72.fa_assembly.RAST.CDS.159 and bin72.fa_assembly.RAST.CDS.159_mRNA

9. 5,6,7,8-Tetrahydrofolate:NADP+ oxidoreductase, EC 1.5.1.3
   NADP + Tetrahydrofolate ⇌ NADPH + H+ + Dihydrofolate  (cytosol)
   Genes: bin72.fa_assembly.RAST.CDS.2007_mRNA and bin72.fa_assembly.RAST.CDS.2007

10. Dihydrofolate:NADP+ oxidoreductase, EC 1.5.1.3
   NADP + Dihydrofolate ⇌ NADPH + H+ + Folate  (cytosol)
   Genes: bin72.fa_assembly.RAST.CDS.2007_mRNA and bin72.fa_assembly.RAST.CDS.2007

Subsystem: One carbon pool by folate